KBase model GCF_000015565.1: Riboflavin metabolism
Organism: Verminephrobacter eiseniae EF01-2
9 reactions and 5 genes.
The model file names no subsystems; reactions are grouped by the subsystem or pathway that their identifiers have in BiGG, VMH, KEGG or MetaCyc, so a group may be only a fragment of its pathway.

1. D-ribulose 5-phosphate formate-lyase (L-3,4-dihydroxybutan-2-one 4-phosphate-forming) (rxn05040_c0), EC 4.1.99.12
   D-Ribulose5-phosphate → Formate + H+ + 3-4-dihydroxy-2-butanone4-phosphate  (cytosol)
   Genes: ribBA [VEIS_RS23215]

2. 5-amino-6-(D-ribitylamino)uracil butanedionetransferase (rxn03080_c0), EC 2.5.1.78
   4--1-D-Ribitylamino-5-aminouracil + 3-4-dihydroxy-2-butanone4-phosphate ⇌ 2 H2O + Phosphate + H+ + 6-7-Dimethyl-8--1-D-ribityllumazine  (cytosol)
   Genes: ribH [VEIS_RS23220]

3. 6,7-Dimethyl-8-(1-D-ribityl)lumazine:6,7-dimethyl-8-(1-D-ribityl)lumazine 2,3-butanediyltransferase (rxn00048_c0), EC 2.5.1.9
   H+ + 2 6-7-Dimethyl-8--1-D-ribityllumazine → Riboflavin + 4--1-D-Ribitylamino-5-aminouracil  (cytosol)
   Genes: VEIS_RS21455

4. ATP:riboflavin 5'-phosphotransferase (rxn00392_c0), EC 2.7.1.26
   ATP + Riboflavin ⇌ ADP + FMN + H+  (cytosol)
   Genes: VEIS_RS10300

5. ATP:FMN adenylyltransferase (rxn00122_c0), EC 2.7.7.2
   ATP + FMN → PPi + FAD  (cytosol)
   Genes: VEIS_RS10300

6. GTP 7,8-8,9-dihydrolase (diphosphate-forming) (rxn00300_c0), EC 3.5.4.25
   3 H2O + GTP → PPi + Formate + 3 H+ + 2,5-Diamino-6-(5'-phosphoribosylamino)-4-pyrimidineone  (cytosol)
   Genes: ribBA [VEIS_RS23215]

7. 2,5-Diamino-6-hydroxy-4-(5-phosphoribosylamino)-pyrimidine 2-aminohydrolase (rxn02475_c0), EC 3.5.4.26
   H2O + H+ + 2,5-Diamino-6-(5'-phosphoribosylamino)-4-pyrimidineone → NH3 + 5-Amino-6--5-phosphoribosylaminouracil  (cytosol)
   Genes: ribD [VEIS_RS13750]

8. 5-amino-6-(5-phosphoribitylamino)uracil:NADP+ 1'-oxidoreductase (rxn02474_c0), EC 1.1.1.193
   NADP + 5-Amino-6--5-phosphoribitylaminouracil ⇌ NADPH + H+ + 5-Amino-6--5-phosphoribosylaminouracil  (cytosol)
   Genes: ribD [VEIS_RS13750]

9. pyrimidine phosphatase (rxn05039_c0), EC 3.1.3.-, 3.1.3.104
   H2O + 5-Amino-6--5-phosphoribitylaminouracil → Phosphate + 4--1-D-Ribitylamino-5-aminouracil  (cytosol)

Genes: ribBA, VEIS_RS10300, ribH, VEIS_RS21455, ribD